One subsystem of Path2Models BMID000000141034, a genome-scale metabolic model of Desulfitobacterium hafniense (strain DCB-2 / DSM 10664): 32 reactions and 64 genes.
The model assigns no subsystems; reactions are grouped by the KEGG pathway of their KEGG reaction, so a group may be only a fragment of its pathway. Arrows are two-way because the pipeline did not curate directions.

- ATP + L-aspartate(1-) <-> 4-phosphonato-L-aspartic acid(2-) + ADP in the intracellular. ATP:L-aspartate 4-phosphotransferase (EC 2.7.2.4), encoded by Dhaf_3243 or Dhaf_3659 or MetaCyc_GCV8_3315_MONOMER or MetaCyc_GCV8_3736_MONOMER. KEGG R00480.
- H(+) + 4-phosphonato-L-aspartic acid(2-) + NADPH <-> L-aspartate 4-semialdehyde + NADP(+) + phosphate in the intracellular. L-Aspartate-4-semialdehyde:NADP+ oxidoreductase (phosphorylating) (EC 1.2.1.11), encoded by Dhaf_3660 or MetaCyc_GCV8_3737_MONOMER. KEGG R02291.
- H(+) + NADH(2-) + L-aspartate 4-semialdehyde <-> L-homoserine zwitterion + NAD(+) in the intracellular. L-Homoserine:NAD+ oxidoreductase (EC 1.1.1.3), encoded by Dhaf_2479. KEGG R01773.
- H(+) + O-phosphonato-L-homoserine(2-) + ADP <-> ATP + L-homoserine zwitterion in the intracellular. ATP:L-homoserine O-phosphotransferase (EC 2.7.1.39), encoded by Dhaf_2478 or MetaCyc_GCV8_2505_MONOMER. KEGG R01771.
- H(+) + L-aspartate 4-semialdehyde + NADPH <-> L-homoserine zwitterion + NADP(+) in the intracellular. L-homoserine:NADP+ oxidoreductase (EC 1.1.1.3), encoded by Dhaf_2479 or MetaCyc_GCV8_1412_MONOMER or MetaCyc_GCV8_2506_MONOMER. KEGG R01775.
- H(+) + 3-hydroxypyruvate + NADPH <-> D-glycerate + NADP(+) in the intracellular. D-Glycerate:NADP+ 2-oxidoreductase (EC 1.1.1.79, 1.1.1.81, 1.1.1.92), encoded by Dhaf_2079 or Dhaf_2820. KEGG R01392.
- H(+) + 3-phospho-D-glycerate + ADP <-> D-glycerate + ATP in the intracellular. ATP:(R)-glycerate 3-phosphotransferase (EC 2.7.1.31), encoded by Dhaf_3291 or MetaCyc_GCV8_3363_MONOMER. KEGG R01514.
- H(+) + NADH(2-) + 3-hydroxypyruvate <-> D-glycerate + NAD(+) in the intracellular. D-Glycerate:NAD+ 2-oxidoreductase (EC 1.1.1.26, 1.1.1.29, 1.1.1.79, 1.1.1.81), encoded by Dhaf_2079 or Dhaf_2820. KEGG R01388.
- H(+) + NADH(2-) + 3-phospho-hydroxypyruvate <-> 3-phospho-D-glycerate + NAD(+) in the intracellular. 3-Phospho-D-glycerate:NAD+ 2-oxidoreductase (EC 1.1.1.95), encoded by Dhaf_2054 or Dhaf_3417 or Dhaf_4578 or MetaCyc_GCV8_4663_MONOMER. KEGG R01513.
- 3-phospho-D-glycerate <-> 2-phospho-D-glycerate in the intracellular. 2-Phospho-D-glycerate 2,3-phosphomutase (EC 5.4.2.1, 5.4.2.4), encoded by Dhaf_2989 or Dhaf_3137 or Dhaf_4716 or MetaCyc_GCV8_3054_MONOMER or MetaCyc_GCV8_4801_MONOMER. KEGG R01518.
- H(+) + NADH(2-) + lipoylprotein <-> dihydrolipoylprotein + NAD(+) in the intracellular. dihydrolipoylprotein:NAD+ oxidoreductase (EC 1.8.1.4), encoded by Dhaf_4074. KEGG R03815.
- NH4(+) + dihydrolipoylprotein + (6R)-5,10-methylenetetrahydrofolate <-> (6S)-5,6,7,8-tetrahydrofolate + S(8)-aminomethyldihydrolipoylprotein in the intracellular. S-aminomethyldihydrolipoylprotein:(6S)-tetrahydrofolate aminomethyltransferase (ammonia-forming) (EC 2.1.2.10), encoded by Dhaf_4039 or Dhaf_4826. KEGG R04125.
- CO(2) + S(8)-aminomethyldihydrolipoylprotein <-> glycine + lipoylprotein in the intracellular. glycine:lipoylprotein oxidoreductase (decarboxylating and acceptor-aminomethylating) (EC 1.4.4.2), encoded by Dhaf_4036 or Dhaf_4037. KEGG R03425.
- glycine + acetaldehyde <-> L-allothreonine zwitterion in the intracellular. L-Allothreonine acetaldehyde-lyase (EC 4.1.2.48, 4.1.2.49, 4.1.2.5), encoded by Dhaf_1081. KEGG R06171.
- (6R)-5,10-methylenetetrahydrofolate + H2O + glycine <-> L-serine + (6S)-5,6,7,8-tetrahydrofolate in the intracellular. 5,10-Methylenetetrahydrofolate:glycine hydroxymethyltransferase (EC 2.1.2.1), encoded by Dhaf_4826 or Dhaf_4039 or MetaCyc_GCV8_4912_MONOMER. KEGG R00945.
- NH4(+) + pyruvate <-> L-serine in the intracellular. L-serine ammonia-lyase (EC 4.2.1.13, 4.3.1.15, 4.3.1.17, 4.3.1.19), encoded by Dhaf_3835 or Dhaf_3836 or Dhaf_1003 or Dhaf_1079 or MetaCyc_GCV8_3912_MONOMER. KEGG R00220.
- H(+) + CMP + 3-sn-phosphatidyl-L-serine <-> a CDP-diacylglycerol + L-serine in the intracellular. CDP-diacylglycerol:L-serine 3-phosphatidyltransferase (EC 2.7.8.8), encoded by Dhaf_3028 or MetaCyc_GCV8_3095_MONOMER. KEGG R01800.
- H2O + D-glyceraldehyde 3-phosphate + L-tryptophan zwitterion <-> L-serine + (1S,2R)-1-C-(indol-3-yl)glycerol 3-phosphate(2-) in the intracellular. L-serine hydro-lyase [adding 1-C-(indol-3-yl)glycerol 3-phosphate; L-tryptophan and glyceraldehyde-3-phosphate-forming] (EC 4.2.1.20), encoded by Dhaf_0861 or Dhaf_4373 or Dhaf_4374 or MetaCyc_GCV8_886_MONOMER or MetaCyc_GCV8_4454_MONOMER or MetaCyc_GCV8_4455_MONOMER. KEGG R02722.
- L-serine + glyoxylate <-> glycine + 3-hydroxypyruvate in the intracellular. L-Serine:glyoxylate aminotransferase (EC 2.6.1.45), encoded by Dhaf_4826. KEGG R00588.
- glycine + acetaldehyde <-> L-threonine zwitterion in the intracellular. L-threonine acetaldehyde-lyase (glycine-forming) (EC 4.1.2.48, 4.1.2.5), encoded by Dhaf_1081 or MetaCyc_GCV8_1106_MONOMER. KEGG R00751.
- NH4(+) + 2-oxobutanoate <-> L-threonine zwitterion in the intracellular. L-threonine ammonia-lyase (2-oxobutanoate-forming) (EC 4.3.1.19), encoded by Dhaf_1003 or Dhaf_1079 or MetaCyc_GCV8_1027_MONOMER or MetaCyc_GCV8_1104_MONOMER. KEGG R00996.
- O-phosphonato-L-homoserine(2-) + H2O <-> L-threonine zwitterion + phosphate in the intracellular. O-phospho-L-homoserine phosphate-lyase (adding water;L-threonine-forming) (EC 4.2.3.1, 4.2.99.2), encoded by Dhaf_3053 or MetaCyc_GCV8_3120_MONOMER. KEGG R01466.
- 2 H(+) + NADH(2-) + L-2-amino-3-oxobutanoate <-> L-threonine zwitterion + NAD(+) in the intracellular. L-threonine:NAD+ oxidoreductase (EC 1.1.1.103), encoded by MetaCyc_GCV8_4288_MONOMER. KEGG R01465.
- H2O + sarcosine + dioxygen <-> hydrogen peroxide + glycine + formaldehyde in the intracellular. sarcosine:oxygen oxidoreductase (demethylating) (EC 1.5.3.1), no gene assigned. KEGG R00610.
- H2O + L-cystathionine dizwitterion <-> homocysteine zwitterion + L-serine in the intracellular. L-serine hydro-lyase (adding homocysteine; L-cystathionine-forming) (EC 4.2.1.22), encoded by MetaCyc_GCV8_1175_MONOMER. KEGG R01290.
- homocysteine zwitterion + betaine <-> N,N-dimethylglycine zwitterion + L-methionine zwitterion in the intracellular. Trimethylaminoacetate:L-homosysteine S-methyltransferase (EC 2.1.1.5), encoded by Dhaf_0722 or Dhaf_0839 or Dhaf_1729 or Dhaf_1732 or Dhaf_1733 or Dhaf_2367 or Dhaf_2568 or Dhaf_2639 or Dhaf_4871. KEGG R02821.
- H2O + O-phospho-L-serine <-> L-serine + phosphate in the intracellular. O-phospho-L-serine phosphohydrolase (EC 3.1.3.2, 3.1.3.26, 3.1.3.3, 3.1.3.8), no gene assigned. KEGG R00582.
- 2-oxoglutarate + O-phospho-L-serine <-> 3-phospho-hydroxypyruvate + L-glutamate in the intracellular. 3-Phosphoserine:2-oxoglutarate aminotransferase (EC 2.6.1.52), encoded by Dhaf_4579 or MetaCyc_GCV8_4664_MONOMER. KEGG R04173.
- H2O + L-cystathionine dizwitterion <-> NH4(+) + 2-oxobutanoate + L-cysteine zwitterion in the intracellular. L-cystathionine cysteine-lyase (deaminating; 2-oxobutanoate-forming) (EC 4.4.1.1), encoded by MetaCyc_GCV8_1175_MONOMER. KEGG R01001.
- NH4(+) + pyruvate <-> D-serine zwitterion in the intracellular. D-serine ammonia-lyase (EC 4.3.1.18), encoded by Dhaf_2895 or MetaCyc_GCV8_2959_MONOMER. KEGG R00221.
- NH4(+) + hydrogen peroxide + methylglyoxal <-> ammonioacetone + H2O + dioxygen in the intracellular. aminoacetone:oxygen oxidoreductase(deaminating) (EC 1.4.3.21, 1.4.3.4), no gene assigned. KEGG R02529.
- H2O + creatine zwitterion <-> urea + sarcosine in the intracellular. Creatine amidinohydrolase (EC 3.5.3.3), no gene assigned. KEGG R01566.

Subsystem: Glycine, serine and threonine metabolism